One subsystem of Generated by homology with MetaCyc database (JunGeng/Microbiota-D3), a genome-scale metabolic model of Streptococcus thermophilus JIM 8232: 3 reactions and 4 genes.

reaction | equation | compartment | EC | gene rule | PMID
cysteine desulfurase;L-cysteine:[protein cysteine] sulfurtransferase | L-cysteine + -Cys- → L-alanine + C15812 | system | - | H0506_RS02140 or WP_014608554.1 | -
tRNA-specific 2-thiouridylase | ATP + A(H2) + TusE-S-sulfanylcysteine + a tRNA uridine34 → AMP + an oxidized electron carrier + diphosphate + H+ + TusE-L-cysteine + a 2-thiouridine in tRNA | system | 2.8.1.13 | WP_014622067.1 | -
5-carboxymethylaminomethyluridine-tRNA synthase | an oxidized electron carrier + glycine + GTP + (-)CH2H4folate + H2O + a 2-thiouridine in tRNA → DIHYDROFOLATE-GLU-N + A(H2) + GDP + 2 H+ + phosphate + a 5-carboxymethylaminomethyl-2-thiouridine34 in tRNA | system | - | WP_002946554.1 | -

Subsystem: tRNA-uridine 2-thiolation (bacteria)